Purine metabolism in Tannerella sp. 6_1_58FAA_CT1
Subsystem of 665949.0 (lanl/friendlyNets), a genome-scale metabolic model of Tannerella sp. 6_1_58FAA_CT1. It holds 59 reactions and 46 genes.
The model file names no subsystems; reactions are grouped by the subsystem or pathway that their identifiers have in BiGG, VMH, KEGG or MetaCyc, so a group may be only a fragment of its pathway.

1. XTP pyrophosphohydrolase, EC 3.6.1.-, 3.6.1.19, 3.6.1.66
   XTP + H2O => XMP + PPi + 2 H+  (cytosol)
   Genes: EHL84421.1

2. Xanthosine-5'-phosphate:L-glutamine amido-ligase (AMP-forming), EC 6.3.5.2
   H2O + ATP + L-Glutamine + XMP => PPi + AMP + L-Glutamate + 3 H+ + GMP  (cytosol)
   Genes: EHL87788.1 or EHL87788.1

3. Guanosine 5'-monophosphate phosphohydrolase, EC 3.1.3.5
   GMP + H2O => Guanosine + Phosphate  (cytosol)
   Genes: EHL80750.1 or EHL81629.1 or EHL82582.1 or EHL85250.1 or EHL82031.1 or EHL85249.1

4. guanosine:phosphate alpha-D-ribosyltransferase, EC 2.4.2.1, 2.4.2.15
   Phosphate + Guanosine <=> Guanine + Ribose 1-phosphate  (cytosol)
   Genes: EHL80350.1 or EHL81969.1

5. GMP:diphosphate 5-phospho-alpha-D-ribosyltransferase, EC 2.4.2.22, 2.4.2.7, 2.4.2.8
   PRPP + Guanine => PPi + H+ + GMP  (cytosol)
   Genes: EHL83423.1

6. ATP:GMP phosphotransferase, EC 2.7.4.8
   ATP + H+ + GMP <=> ADP + GDP  (cytosol)
   Genes: EHL88652.1

7. Deoxyguanosine:orthophosphate ribosyltransferase, EC 2.4.2.1, 2.4.2.4
   Phosphate + Deoxyguanosine <=> Guanine + deoxyribose-1-phosphate  (cytosol)
   Genes: EHL80350.1 or EHL81969.1

8. Guanine aminohydrolase, EC 3.5.4.3
   H2O + H+ + Guanine => NH3 + XAN  (cytosol)
   Genes: EHL82857.1

9. XMP:pyrophosphate phosphoribosyltransferase, EC 2.4.2.22, 2.4.2.8
   XAN + PRPP => PPi + H+ + XMP  (cytosol)
   Genes: EHL87860.1

10. Xanthosine 5'-phosphate phosphohydrolase, EC 3.1.3.5
   H2O + XMP => Xanthosine + Phosphate  (cytosol)
   Genes: EHL81629.1 or EHL82582.1 or EHL80750.1 or EHL85250.1 or EHL82031.1 or EHL85249.1

11. Xanthosine:orthophosphate ribosyltransferase, EC 2.4.2.-, 2.4.2.1
   Phosphate + Xanthosine <=> XAN + Ribose 1-phosphate  (cytosol)
   Genes: EHL80350.1 or EHL81969.1

12. inosine:phosphate alpha-D-ribosyltransferase, EC 2.4.2.1, 2.4.2.15
   Inosine + Phosphate <=> Ribose 1-phosphate + HYXN  (cytosol)
   Genes: EHL80350.1 or EHL81969.1

13. IMP:diphosphate phospho-D-ribosyltransferase, EC 2.4.2.8
   PRPP + HYXN => IMP + PPi + H+  (cytosol)
   Genes: EHL83423.1

14. IMP:L-aspartate ligase (GDP-forming), EC 6.3.4.4
   GTP + L-Aspartate + IMP => Phosphate + GDP + 2 H+ + Adenylosuccinate  (cytosol)
   Genes: EHL87886.1

15. N6-(1,2-dicarboxyethyl)AMP AMP-lyase (fumarate-forming), EC 4.3.2.2
   Adenylosuccinate <=> Fumarate + AMP  (cytosol)
   Genes: EHL82001.1 or EHL82001.1

16. 1-(5'-Phosphoribosyl)-5-amino-4-(N-succinocarboxamide)-imidazole AMP-lyase, EC 4.3.2.2
   SAICAR <=> H+ + Fumarate + AICAR  (cytosol)
   Genes: EHL82001.1

17. 1-(5'-Phosphoribosyl)-5-amino-4-imidazolecarboxamide:pyrophosphate phosphoribosyltransferase, EC 2.4.2.7
   AICAR + PPi + H+ <=> 5-Amino-4-imidazolecarboxyamide + PRPP  (cytosol)
   Genes: EHL84279.1

18. AMP:diphosphate phospho-D-ribosyltransferase, EC 2.4.2.7, 2.4.2.8
   PRPP + Adenine => PPi + AMP + H+  (cytosol)
   Genes: EHL84279.1

19. 5-phosphoribosylamine:diphosphate phospho-alpha-D-ribosyltransferase (glutamate-amidating), EC 2.4.2.14
   H2O + L-Glutamine + PRPP => 5-Phosphoribosylamine + PPi + L-Glutamate + H+  (cytosol)
   Genes: EHL88453.1 or EHL87485.1

20. 5-Phospho-D-ribosylamine:glycine ligase (ADP-forming), EC 6.3.4.13
   ATP + Glycine + 5-Phosphoribosylamine => ADP + Phosphate + H+ + GAR  (cytosol)
   Genes: EHL84598.1

21. 10-Formyltetrahydrofolate:5'-phosphoribosylglycinamide formyltransferase, EC 2.1.2.2
   10-Formyltetrahydrofolate + GAR <=> H+ + Tetrahydrofolate + N-Formyl-GAR  (cytosol)
   Genes: EHL84536.1

22. 10-Formyltetrahydrofolate:5'-phosphoribosyl-5-amino-4-imidazolecarboxamide formyltransferase, EC 2.1.2.3
   10-Formyltetrahydrofolate + AICAR <=> Tetrahydrofolate + FAICAR  (cytosol)
   Genes: EHL87347.1

23. IMP 1,2-hydrolase (decyclizing), EC 2.1.2.3, 3.5.4.10
   H2O + IMP <=> FAICAR  (cytosol)
   Genes: EHL87347.1

24. 5'-Phosphoribosylformylglycinamide:L-glutamine amido-ligase (ADP-forming), EC 6.3.5.3
   H2O + ATP + L-Glutamine + N-Formyl-GAR => ADP + Phosphate + L-Glutamate + H+ + 5'-Phosphoribosylformylglycinamidine  (cytosol)
   Genes: EHL88454.1 and EHL88454.1

25. 2-(Formamido)-N1-(5-phosphoribosyl)acetamidine cyclo-ligase (ADP-forming), EC 6.3.3.1
   5'-Phosphoribosylformylglycinamidine + ATP => AIR + ADP + Phosphate + H+  (cytosol)
   Genes: EHL87060.1

26. Inosine 5'-monophosphate phosphohydrolase, EC 3.1.3.5, 3.1.3.99
   H2O + IMP => Phosphate + Inosine  (cytosol)
   Genes: EHL80750.1 or EHL85250.1 or EHL82031.1 or EHL85249.1 or EHL81629.1 or EHL82582.1

27. IMP:NAD+ oxidoreductase, EC 1.1.1.205
   H2O + NAD + IMP <=> NADH + H+ + XMP  (cytosol)
   Genes: EHL81540.1

28. Deoxyinosine:orthophosphate ribosyltransferase, EC 2.4.2.1, 2.4.2.4
   Phosphate + Deoxyinosine <=> HYXN + deoxyribose-1-phosphate  (cytosol)
   Genes: EHL80350.1 or EHL81969.1

29. Deoxyadenosine:orthophosphate ribosyltransferase, EC 2.4.2.1
   Phosphate + Deoxyadenosine <=> deoxyribose-1-phosphate + Adenine  (cytosol)
   Genes: EHL80350.1 or EHL81969.1

30. AMP phosphoribohydrolase, EC 3.2.2.4
   H2O + AMP <=> ribose-5-phosphate + Adenine  (cytosol)
   Genes: EHL88333.1

31. Adenosine:phosphate alpha-D-ribosyltransferase, EC 2.4.2.1
   Phosphate + Adenosine <=> Adenine + Ribose 1-phosphate  (cytosol)
   Genes: EHL80350.1 or EHL81969.1

32. guanosine-3',5'-bis(diphosphate) 3'-diphosphohydrolase, EC 3.1.7.2
   Guanosine 3',5'-bis(diphosphate) + H2O => PPi + GDP  (cytosol)
   Genes: EHL82943.1

33. Inosine 5'-triphosphate pyrophosphohydrolase, EC 3.6.1.-, 3.6.1.19, 3.6.1.8
   ITP + H2O => PPi + 2 H+ + IMP  (cytosol)
   Genes: EHL84421.1

34. ATP:AMP phosphotransferase, EC 2.7.4.3
   ATP + AMP + H+ <=> 2 ADP  (cytosol)
   Genes: EHL83424.1

35. 2'-Deoxyguanosine 5'-triphosphate:oxydized-thioredoxin 2'-oxidoreductase, EC 1.17.4.2
   GTP + trdrd => H2O + dGTP + trdox  (cytosol)
   Genes: EHL84404.1

36. dGTP:pyruvate 2-O-phosphotransferase, EC 2.7.1.40
   dGTP + Pyruvate <=> dGDP + Phosphoenolpyruvate + H+  (cytosol)
   Genes: EHL84554.1

37. dATP:pyruvate 2-O-phosphotransferase, EC 2.7.1.40
   Pyruvate + dATP <=> Phosphoenolpyruvate + H+ + dADP  (cytosol)
   Genes: EHL84554.1

38. ATP:dAMP phosphotransferase, EC 2.7.4.11, 2.7.4.3
   dAMP + ATP + H+ <=> ADP + dADP  (cytosol)
   Genes: EHL83424.1

39. ATP:(d)GMP phosphotransferase, EC 2.7.4.12, 2.7.4.8
   ATP + H+ + dGMP <=> ADP + dGDP  (cytosol)
   Genes: EHL88652.1

40. 2'-Deoxyguanosine 5'-triphosphate diphosphohydrolase, EC 3.6.1.-, 3.6.1.19
   H2O + dGTP => PPi + 2 H+ + dGMP  (cytosol)
   Genes: EHL81725.1

41. 2'-Deoxyguanosine 5'-monophosphate phosphohydrolase, EC 3.1.3.5
   dGMP + H2O => Deoxyguanosine + Phosphate  (cytosol)
   Genes: EHL80750.1 or EHL81629.1 or EHL82582.1 or EHL85250.1 or EHL82031.1 or EHL85249.1

42. Adenosine 5'-monophosphate phosphohydrolase, EC 3.1.3.5
   H2O + AMP => Phosphate + Adenosine  (cytosol)
   Genes: EHL80750.1 or EHL85250.1 or EHL82031.1 or EHL85249.1

43. 5-carboxyamino-1-(5-phospho-D-ribosyl)imidazole carboxymutase, EC 5.4.99.18
   5-phosphoribosyl-5-carboxyaminoimidazole <=> 5'-Phosphoribosyl-4-carboxy-5-aminoimidazole  (cytosol)
   Genes: EHL84975.1

44. 1-(5-Phosphoribosyl)-5-amino-4-carboxyimidazole:L-aspartate ligase (ADP-forming), EC 6.3.2.6
   5'-Phosphoribosyl-4-carboxy-5-aminoimidazole + ATP + L-Aspartate => SAICAR + ADP + Phosphate + H+  (cytosol)
   Genes: EHL82563.1

45. ADPribose ribophosphohydrolase, EC 3.6.1.-, 3.6.1.13, 3.6.1.21
   ADPribose + H2O => AMP + 2 H+ + ribose-5-phosphate  (cytosol)
   Genes: EHL85000.1

46. ATP:sulfate adenylyltransferase, EC 2.7.7.4
   ATP + Sulfate => PPi + APS  (cytosol)
   Genes: EHL87846.1 or EHL87845.1

47. ATP:adenylylsulfate 3'-phosphotransferase, EC 2.7.1.25
   ATP + APS => 3-phosphoadenylylsulfate + ADP + H+  (cytosol)
   Genes: EHL87844.1

48. GTP:pyruvate 2-O-phosphotransferase, EC 2.7.1.40
   Pyruvate + GTP => GDP + Phosphoenolpyruvate + H+  (cytosol)
   Genes: EHL84554.1

49. ATP:GTP 3'-diphosphotransferase, EC 2.7.6.5
   ATP + GTP => Guanosine 5'-triphosphate,3'-diphosphate + AMP + 2 H+  (cytosol)
   Genes: EHL82943.1 or EHL87340.1

50. ATP diphosphate-lyase (cyclizing; 3',5'-cyclic-AMP-forming), EC 4.6.1.1
   ATP => cAMP + PPi + H+  (cytosol)
   Genes: EHL81705.1

51. GTP phosphohydrolase (vesicle-releasing), EC 3.6.1.15, 3.6.1.5, 3.6.5.1
   H2O + GTP => Phosphate + GDP + H+  (cytosol)
   Genes: EHL86638.1

52. 2'-Deoxyadenosine 5'-monophosphate phosphohydrolase, EC 3.1.3.5
   H2O + dAMP => Phosphate + Deoxyadenosine  (cytosol)
   Genes: EHL80750.1 or EHL81629.1 or EHL82582.1 or EHL85250.1 or EHL82031.1 or EHL85249.1

53. GTP diphosphohydrolase (diphosphate-forming), EC 3.6.1.19, 3.6.1.8
   H2O + GTP => PPi + 2 H+ + GMP  (cytosol)
   Genes: EHL81725.1

54. 2'-Deoxyguanosine 5'-diphosphate:oxidized-thioredoxin 2'-oxidoreductase, EC 1.17.4.1
   GDP + trdrd => H2O + dGDP + trdox  (cytosol)
   Genes: EHL86019.1 or EHL85242.1 or EHL80532.1 or EHL81693.1 or EHL86957.1 or EHL82411.1

55. ATP diphosphohydrolase (diphosphate-forming), EC 3.6.1.8
   H2O + ATP => PPi + AMP + 2 H+  (cytosol)
   Genes: EHL81725.1

56. 2'-Deoxyinosine-5'-triphosphate pyrophosphohydrolase, EC 3.6.1.-, 3.6.1.19
   dITP + H2O => dIMP + PPi + 2 H+  (cytosol)
   Genes: EHL84421.1

57. 2'-Deoxyadenosine 5'-triphosphate:oxydized-thioredoxin 2'-oxidoreductase, EC 1.17.4.2
   ATP + trdrd => H2O + dATP + trdox  (cytosol)
   Genes: EHL84404.1

58. rxn04457
   5-Hydroxy-2-oxo-4-ureido-2,5-dihydro-1H-imidazole-5-carboxylate => (R)-Allantoin + CO2  (cytosol)

59. ATP:GDP phosphotransferase, EC 2.7.4.6
   ATP + GDP => ADP + GTP  (cytosol)

Genes: EHL83423.1, EHL80350.1, EHL81969.1, EHL82001.1, EHL84279.1, EHL84421.1, EHL87844.1, EHL82943.1, EHL83424.1, EHL80750.1, EHL81629.1, EHL82582.1, EHL85250.1, EHL82031.1, EHL85249.1, EHL88333.1, EHL84554.1, EHL87788.1, EHL84404.1, EHL88453.1, EHL87485.1, EHL87886.1, EHL88652.1, EHL82563.1, EHL87860.1, EHL87347.1, EHL84975.1, EHL85000.1, EHL84598.1, EHL87846.1, EHL87845.1, EHL87340.1, EHL81705.1, EHL87060.1, EHL81540.1, EHL86638.1, EHL81725.1, EHL88454.1, EHL86019.1, EHL85242.1, EHL80532.1, EHL81693.1, EHL86957.1, EHL82411.1, EHL82857.1, EHL84536.1